One subsystem of iCN718 strain model 470.1737, a genome-scale metabolic model of Acinetobacter baumannii strain 470.1737: 3 reactions and 6 genes.

1. L-glutamate transport via ABC system, EC 3.6.3.21
   ATP C10H12N5O13P3 [cytosol] + L-Glutamate [extracellular space] + H2O [cytosol] → ADP C10H12N5O10P2 [cytosol] + L-Glutamate [cytosol] + H+ [cytosol] + Phosphate [cytosol]
   Genes: artP and ABAYE2160 and ABAYE2161 and ABAYE2159

2. Intracellular transport
   L-Glutamate [cytosol] → L-Glutamate [endoplasmic reticulum]

3. Na+/glutamate symport
   L-Glutamate [extracellular space] + Sodium [extracellular space] → L-Glutamate [cytosol] + Sodium [cytosol]
   Genes: ABAYE1309 or ABAYE2187

Genes: artP, ABAYE2160, ABAYE2161, ABAYE2159, ABAYE1309, ABAYE2187

Subsystem: GLU transport